Pathway: Bacterial secretion system - Histophilus somni 129PT
KEGG pathway hso03070
Organism: Histophilus somni 129PT (Prokaryotes > Bacteria > other Gammaproteobacteria > Histophilus)
Projected from a reference pathway through KEGG orthologs, so not all of it need apply to this organism.
Class: Environmental Information Processing > Membrane transport

Gram-negative bacteria secrete a wide range of proteins whose functions include biogenesis of organelles, such as pilli and flagella, nutrient acquisition, virulence, and efflux of drugs and other toxins. Six distinct secretion systems have been shown to mediate protein export through the inner and outer membranes of Gram-negative bacteria. These pathways are highly conserved throughout the Gram-negative bacterial species. In Gram-positive bacteria, secreted proteins are commonly translocated across the single membrane by the Sec pathway or the two-arginine (Tat) pathway.

Genes
secD (HS_1313): preprotein translocase subunit SecD [K03072]
secF (HS_1312): preprotein translocase subunit SecF [K03074]
secE (HS_0194): preprotein translocase subunit SecE [K03073]
secG (HS_1311): preprotein translocase subunit SecG [K03075]
secY (HS_0080): preprotein translocase subunit SecY [K03076]
yajC (HS_1314): preprotein translocase subunit YajC [K03210]
oxaA (HS_0133): inner membrane protein translocase component YidC [K03217]
secA (HS_0990): preprotein translocase subunit SecA [K03070; EC 7.4.2.8]
ftsY (HS_0414): signal recognition particle-docking protein FtsY [K03110]
secB (HS_0156): preprotein translocase subunit SecB [K03071]
ffh (HS_1427): signal recognition particle subunit FFH/SRP54 (srp54) [K03106; EC 3.6.5.4]
tatA (HS_0545): Sec-independent protein translocase [K03116]
tatB (HS_0546): Sec-independent protein translocase TatB [K03117]
tatC (HS_0547): Sec-independent protein translocase TatC [K03118]
